One subsystem of AGORA 1.03 Porphyromonas somerae DSM 23386, a genome-scale metabolic model of Porphyromonas somerae DSM 23386: 8 reactions and 2 genes.

- 1,4-Dihydroxy-2-naphthoate + Phytyl diphosphate <-> CO2 + Demethylphylloquinone + H+ + Diphosphate in the cytosol. 1,4-dihydroxy-2-naphthoate octaprenyltransferase (EC 2.5.1.74), encoded by g.29662.CDS.996.
- 1,4-Dihydroxy-2-naphthoate + all-trans-Octaprenyl diphosphate -> 2-Demethylmenaquinone 8 + CO2 + H+ + Diphosphate in the cytosol. 1,4-dihydroxy-2-naphthoate octaprenyltransferase, encoded by 1122975.3.peg.1384.
- 1,4-Dihydroxy-2-naphthoate + H+ + all-trans-Octaprenyl diphosphate -> 2-Demethylmenaquinol 8 + CO2 + Diphosphate in the cytosol. 1,4-dihydroxy-2-naphthoate octaprenyltransferase (EC 2.5.1.74), encoded by g.29662.CDS.996.
- 2-Octaprenyl-6-methoxyphenol + 2 ATP + 3 H2O + NAD+ -> 2-Octaprenyl-6-methoxy-1,4-benzoquinol + 2 ADP + 3 H+ + NADH + 2 phosphate in the cytosol. 2-octaprenyl-6-methoxyphenol hydroxylase (anaerobic), no gene assigned.
- 2-Octaprenyl-6-methoxy-1,4-benzoquinol + S-Adenosyl-L-methionine -> 2-Octaprenyl-3-methyl-6-methoxy- 1,4-benzoquinol + S-Adenosyl-L-homocysteine + H+ in the cytosol. 2-Octaprenyl-6-methoxy-benzoquinol methylase (EC 2.1.1.201), no gene assigned.
- 2-Octaprenyl-3-methyl-6-methoxy- 1,4-benzoquinol + 2 ATP + 3 H2O + NAD+ -> 2-Octaprenyl-3-methyl-5-hydroxy-6-methoxy-1,4-benzoquinol + 2 ADP + 3 H+ + NADH + 2 phosphate in the cytosol. 2-Octaprenyl-3-methyl-6-methoxy-1,4-benzoquinol hydroxylase (anaerobic), no gene assigned.
- 2-Octaprenyl-3-methyl-5-hydroxy-6-methoxy-1,4-benzoquinol + S-Adenosyl-L-methionine -> S-Adenosyl-L-homocysteine + H+ + Ubiquinol-8 in the cytosol. 3-Dimethylubiquinonol 3-methyltransferase (EC 2.1.1.64), no gene assigned.
- 2-Octaprenylphenol + 2 ATP + 3 H2O + NAD+ -> 2-Octaprenyl-6-hydroxyphenol + 2 ADP + 3 H+ + NADH + 2 phosphate in the cytosol. 2-Octaprenylphenol hydroxylase (anaerobic), no gene assigned.

Genes: g.29662.CDS.996, 1122975.3.peg.1384

Subsystem: Ubiquinone and other terpenoid-quinone biosynthesis